# Homologous recombination - Cupriavidus sp. P-10
KEGG pathway cupp03440
Organism: Cupriavidus sp. P-10 (Prokaryotes > Bacteria > Betaproteobacteria > Cupriavidus)
The steps and any description are KEGG's general ones. This genome's genes are matched to them by orthology.
Only part of this genome's gene assignments is listed here.
Class: Genetic Information Processing > Replication and repair

Genes:
* pnp (CTP10_R09170): polyribonucleotide nucleotidyltransferase [K00962; EC 2.7.7.8]
* ruvC (CTP10_R04500): crossover junction endodeoxyribonuclease RuvC [K01159; EC 3.1.21.10]
* polA (CTP10_R24070): DNA polymerase I [K02335; EC 2.7.7.7]
* dnaE (CTP10_R07830): DNA polymerase III subunit alpha [K02337; EC 2.7.7.7]
* CTP10_R21370: DNA polymerase III subunit epsilon [K02342; EC 2.7.7.7]
* CTP10_R61560: 3'-5' exonuclease [K02342; EC 2.7.7.7]
* priB (CTP10_R19790): primosomal replication protein N [K02686]
* ssb (CTP10_R03450): single-strand DNA-binding protein [K03111]
* ssb (CTP10_R75160): single-strand DNA-binding protein [K03111]
* ssb (CTP10_R79210): single-strand DNA-binding protein [K03111]
* CTP10_R36090: exonuclease SbcCD subunit D [K03547]
* ruvB (CTP10_R04470): holliday junction DNA helicase RuvB [K03551; EC 5.6.2.4]
* recA (CTP10_R05040): recombination protein RecA [K03553]
* recX (CTP10_R05050): regulatory protein [K03565]
* recO (CTP10_R22310): DNA repair protein RecO (recombination protein O) [K03584]
* recN (CTP10_R10060): DNA repair protein RecN (Recombination protein N) [K03631]
* recG (CTP10_R27730): ATP-dependent DNA helicase RecG [K03655; EC 5.6.2.4]
* recJ (CTP10_R10460): single-stranded-DNA-specific exonuclease [K07462; EC 3.1.-.-]
